Generated by homology with MetaCyc database (JunGeng/Microbiota-D3): glycolysis IV (plant cytosol)
Organism: Lactobacillus johnsonii ATCC 33200
7 reactions and 8 genes.

reaction | equation | compartment | EC | gene rule | PMID
6-phosphofructokinase;6-phosphofructose kinase | ATP + beta-D-fructofuranose 6-phosphate => ADP + beta-D-fructose 1,6-bisphosphate + H+ | system | 2.7.1.11 | WP_004894473.1 | -
fructose-bisphosphate aldolase;fructose-1,6-bisphosphate aldolase;D-fructose-1,6-bisphosphate D-glyceraldehyde-3-phosphate-lyase (glycerone-phosphate-forming);fructose bisphosphate aldolase;D-fructose 1,6-bisphosphate aldolase | beta-D-fructose 1,6-bisphosphate <=> glycerone phosphate + D-glyceraldehyde 3-phosphate | system | 4.1.2.13 | WP_004895615.1 | -
triose phosphate isomerase;D-glyceraldehyde-3-phosphate aldose-ketose-isomerase;triosephosphate isomerase;triose-phosphate isomerase | D-glyceraldehyde 3-phosphate <=> glycerone phosphate | system | 5.3.1.1 | tpiA [WP_004893957.1] | -
glyceraldehyde-3-phosphate dehydrogenase;NAD-dependent glyceraldehyde-3-phosphate dehydrogenase;NAD+-dependent glyceraldehyde-3-phosphate dehydrogenase;glyceraldehyde 3-phosphate dehydrogenase | D-glyceraldehyde 3-phosphate + NAD+ + phosphate <=> 3-phospho-D-glyceroyl-phosphate + NADH + H+ | system | 1.2.1.12 | gap [WP_003647012.1] | -
phosphoglycerate kinase;3-phosphoglycerate kinase | ATP + 3-phospho-D-glycerate <=> ADP + 3-phospho-D-glyceroyl-phosphate | system | 2.7.2.3 | WP_004893954.1 | -
enolase;phosphoglycerate enolase;phosphopyruvate hydratase | 2-phospho-D-glycerate <=> phosphoenolpyruvate + H2O | system | 4.2.1.11 | WP_004893959.1 or WP_004895162.1 | -
pyruvate kinase | ADP + phosphoenolpyruvate + H+ => ATP + pyruvate | system | 2.7.1.40 | WP_004894478.1 | -

Genes: gap, WP_004895615.1, WP_004894473.1, WP_004893959.1, WP_004895162.1, tpiA, WP_004893954.1, WP_004894478.1